Pathway: Oxidative phosphorylation - Corynebacterium pseudotuberculosis 1/06-A
KEGG pathway cod00190
Organism: Corynebacterium pseudotuberculosis 1/06-A (Prokaryotes > Bacteria > Actinomycetota > Corynebacterium)
Projected from a reference pathway through KEGG orthologs, so not all of it need apply to this organism.
Class: Metabolism > Energy metabolism

## Reactions
* Succinate + Quinone => Fumarate + Hydroquinone. Quinone + Succinate <=> Hydroquinone + Fumarate (R02164, EC 1.3.5.1). Catalysed by succinate dehydrogenase flavoprotein subunit: sdhA (Cp106_0237); succinate dehydrogenase iron-sulfur subunit: sdhB (Cp106_0238).

## Other genes on the map
* ndh (Cp106_0991): NADH dehydrogenase [K03885; EC 1.6.5.9]
* qcrA (Cp106_1405): Ubiquinol-cytochrome c reductase iron-sulfur subunit [K03890; EC 7.1.1.8]
* qcrB (Cp106_1404): Ubiquinol-cytochrome C reductase cytochrome B subunit [K03891; EC 7.1.1.8]
* qcrC (Cp106_1406): Ubiquinol-cytochrome C reductase cytochrome C subunit [K03889; EC 7.1.1.8]
* ctaB (Cp106_1079): Protoheme IX farnesyltransferase [K02257; EC 2.5.1.141]
* ctaF (Cp106_1408): Cytochrome c oxidase polypeptide 4 [K27109; EC 7.1.1.9]
* ctaE (Cp106_1407): Cytochrome c oxidase subunit III [K02276; EC 7.1.1.9]
* ctaD (Cp106_1627): Cytochrome C oxidase polypeptide I [K02274; EC 7.1.1.9]
* ctaC (Cp106_1409): Cytochrome c oxidase subunit II [K02275; EC 7.1.1.9]
* Cp106_1078: Cytochrome oxidase assembly protein [K02259; EC 1.17.99.9]
* cydA (Cp106_1660): Cytochrome d ubiquinol oxidase subunit 1 [K00425; EC 7.1.1.7]
* cydB (Cp106_1661): Cytochrome d ubiquinol oxidase subunit 2 [K00426; EC 7.1.1.7]
* atpA (Cp106_0831): ATP synthase subunit alpha [K02111; EC 7.1.2.2, 7.2.2.1]
* atpD (Cp106_0833): ATP synthase subunit beta [K02112; EC 7.1.2.2, 7.2.2.1]
* atpG (Cp106_0832): ATP synthase subunit gamma [K02115]
* atpH (Cp106_0830): ATP synthase subunit delta [K02113]
* atpC (Cp106_0834): ATP synthase subunit epsilon [K02114]
* atpB (Cp106_0827): ATP synthase subunit a [K02108]
* atpF (Cp106_0829): ATP synthase subunit B [K02109]
* atpE (Cp106_0828): ATP synthase subunit C [K02110]
* ppa (Cp106_1755): Inorganic pyrophosphatase [K01507; EC 3.6.1.1]
* pvdS (Cp106_0673): Transcriptional regulatory protein PvdS [K22468; EC 2.7.4.34]
* Cp106_1763: Polyphosphate kinase 2 [K22468; EC 2.7.4.34]

## Modules complete in this genome
* Cytochrome bc1 complex respiratory unit (M00151)
* Cytochrome c oxidase, prokaryotes (M00155)
* F-type ATPase, prokaryotes and chloroplasts (M00157)
